# Microbial metabolism in diverse environments - Misgurnus anguillicaudatus (oriental weatherfish)
KEGG pathway manu01120
Organism: Misgurnus anguillicaudatus (oriental weatherfish) (Eukaryotes > Animals > Fishes > Cypriniformes)
Derived from the reference map by orthology, which does not show that the pathway is active here.
Class: Pathway map

[Pentose phosphate pathway (Pentose phosphate cycle) (module M00004, complete in this genome)]
1. beta-D-Glucose 6-phosphate <=> D-Glucono-1,5-lactone 6-phosphate. beta-D-Glucose 6-phosphate + NADP+ <=> D-Glucono-1,5-lactone 6-phosphate + NADPH + H+ (R02736, EC 1.1.1.363, 1.1.1.49). Catalysed by glucose-6-phosphate 1-dehydrogenase: g6pd (129430839). Alternatively: beta-D-Glucose 6-phosphate + NAD+ <=> D-Glucono-1,5-lactone 6-phosphate + NADH + H+ (R10907, EC 1.1.1.363). Catalysed by glucose-6-phosphate 1-dehydrogenase: g6pd.
2. D-Glucono-1,5-lactone 6-phosphate <=> 6-Phospho-D-gluconate. D-Glucono-1,5-lactone 6-phosphate + H2O <=> 6-Phospho-D-gluconate (R02035, EC 3.1.1.31). Catalysed by 6-phosphogluconolactonase: pgls (129423702), pgls (129435988).
3. 6-Phospho-D-gluconate <=> D-Ribulose 5-phosphate. 6-Phospho-D-gluconate + NADP+ <=> D-Ribulose 5-phosphate + CO2 + NADPH + H+ (R01528, EC 1.1.1.44). Catalysed by 6-phosphogluconate dehydrogenase: pgd (129430761). Alternatively: 6-Phospho-D-gluconate + NAD+ <=> D-Ribulose 5-phosphate + CO2 + NADH + H+ (R10221, EC 1.1.1.343). Catalysed by 6-phosphogluconate dehydrogenase: pgd.
4. D-Ribulose 5-phosphate <=> D-Xylulose 5-phosphate (R01529, EC 5.1.3.1). Catalysed by ribulose-phosphate 3-epimerase: rpe (129452238).
5. From the product of step 3: D-Ribulose 5-phosphate <=> D-Ribose 5-phosphate. D-Ribose 5-phosphate <=> D-Ribulose 5-phosphate (R01056, EC 5.3.1.6). Catalysed by ribose 5-phosphate isomerase A: rpia (129416504).
6. D-Ribose 5-phosphate + D-Xylulose 5-phosphate <=> Sedoheptulose 7-phosphate + D-Glyceraldehyde 3-phosphate. Sedoheptulose 7-phosphate + D-Glyceraldehyde 3-phosphate <=> D-Ribose 5-phosphate + D-Xylulose 5-phosphate (R01641, EC 2.2.1.1). Catalysed by transketolase: tkta (129427440), tktb (129430528).
7. Sedoheptulose 7-phosphate + D-Glyceraldehyde 3-phosphate <=> D-Erythrose 4-phosphate + D-Fructose 6-phosphate (R08575, EC 2.2.1.2). Catalysed by transaldolase: taldo1 (129418616).
8. D-Erythrose 4-phosphate + D-Xylulose 5-phosphate <=> D-Fructose 6-phosphate + D-Glyceraldehyde 3-phosphate. D-Fructose 6-phosphate + D-Glyceraldehyde 3-phosphate <=> D-Erythrose 4-phosphate + D-Xylulose 5-phosphate (R01067, EC 2.2.1.1). Catalysed by transketolase: tkta, tktb.
9. D-Fructose 6-phosphate <=> alpha-D-Glucose 6-phosphate. alpha-D-Glucose 6-phosphate <=> D-Fructose 6-phosphate (R13199, EC 5.3.1.9). Catalysed by glucose-6-phosphate isomerase: gpib (129419670), gpia (129433846).
10. alpha-D-Glucose 6-phosphate <=> beta-D-Glucose 6-phosphate (R02739, EC 5.3.1.9). Catalysed by glucose-6-phosphate isomerase: gpib, gpia.

[Reductive pentose phosphate cycle (Calvin cycle) (module M00165, partly present)]
1. CO2 + D-Ribulose 1,5-bisphosphate <=> 3-Phospho-D-glycerate. Reaction R00024. No gene is listed for this step.
2. 3-Phospho-D-glycerate <=> 3-Phospho-D-glyceroyl phosphate. ATP + 3-Phospho-D-glycerate <=> ADP + 3-Phospho-D-glyceroyl phosphate (R01512, EC 2.7.2.3). Catalysed by phosphoglycerate kinase: pgk1 (129424165).
3. 3-Phospho-D-glyceroyl phosphate <=> D-Glyceraldehyde 3-phosphate. D-Glyceraldehyde 3-phosphate + Orthophosphate + NAD+ <=> 3-Phospho-D-glyceroyl phosphate + NADH + H+ (R01061, EC 1.2.1.12). Catalysed by glyceraldehyde 3-phosphate dehydrogenase (phosphorylating): gapdh (129447771).
4. D-Glyceraldehyde 3-phosphate <=> Glycerone phosphate (R01015, EC 5.3.1.1). Catalysed by triosephosphate isomerase (TIM): tpi1b (129447873), tpi1a (129455251).
5. D-Glyceraldehyde 3-phosphate + Glycerone phosphate <=> D-Fructose 1,6-bisphosphate. D-Fructose 1,6-bisphosphate <=> Glycerone phosphate + D-Glyceraldehyde 3-phosphate (R01068, EC 4.1.2.13). Catalysed by fructose-bisphosphate aldolase, class I: aldoab (129421092), aldob (129421909), aldocb (129423914), aldoaa (129433056), aldoca (129437817).
6. D-Fructose 1,6-bisphosphate <=> D-Fructose 6-phosphate. D-Fructose 1,6-bisphosphate + H2O <=> D-Fructose 6-phosphate + Orthophosphate (R00762, EC 3.1.3.11). Catalysed by fructose-1,6-bisphosphatase I: fbp1b (129440356), fbp2 (129440634), fbp1a (129440636).
7. D-Fructose 6-phosphate + D-Glyceraldehyde 3-phosphate <=> D-Erythrose 4-phosphate + D-Xylulose 5-phosphate. Reaction R01067 (tkta, tktb), as in step 8 of module M00004.
8. D-Erythrose 4-phosphate + Glycerone phosphate <=> Sedoheptulose 1,7-bisphosphate. Sedoheptulose 1,7-bisphosphate <=> Glycerone phosphate + D-Erythrose 4-phosphate (R01829, EC 4.1.2.13). Catalysed by fructose-bisphosphate aldolase, class I: aldoab, aldob, aldocb, aldoaa, aldoca.
9. From the product of step 7: D-Erythrose 4-phosphate + D-Fructose 6-phosphate <=> Sedoheptulose 7-phosphate + D-Glyceraldehyde 3-phosphate. Reaction R08575 (taldo1), as in step 7 of module M00004.
10. From the product of step 8: Sedoheptulose 1,7-bisphosphate <=> Sedoheptulose 7-phosphate. Reaction R01845. No gene is listed for this step.
11. Sedoheptulose 7-phosphate + D-Glyceraldehyde 3-phosphate <=> D-Ribose 5-phosphate + D-Xylulose 5-phosphate. Reaction R01641 (tkta, tktb), as in step 6 of module M00004.
12. D-Ribose 5-phosphate <=> D-Ribulose 5-phosphate. Reaction R01056 (rpia), as in step 5 of module M00004.
13. From the product of step 11: D-Xylulose 5-phosphate <=> D-Ribulose 5-phosphate. Reaction R01529 (rpe), as in step 4 of module M00004.
14. D-Ribulose 5-phosphate <=> D-Ribulose 1,5-bisphosphate. Reaction R01523. No gene is listed for this step.

[Further reactions]
* Acetyl-CoA <=> Malonyl-CoA. ATP + Acetyl-CoA + HCO3- <=> ADP + Orthophosphate + Malonyl-CoA (R00742, EC 6.4.1.2). Catalysed by acetyl-CoA carboxylase / biotin carboxylase 2: acacb (129439815); acetyl-CoA carboxylase / biotin carboxylase 1: acaca (129441142).
* 3-Hydroxypropionyl-CoA <=> Propenoyl-CoA. 3-Hydroxypropionyl-CoA <=> Propenoyl-CoA + H2O (R03045, EC 4.2.1.17). Catalysed by enoyl-CoA hydratase: echs1 (129416686); enoyl-CoA hydratase / 3-hydroxyacyl-CoA dehydrogenase / 3,2-trans-enoyl-CoA isomerase: ehhadh (129452342); enoyl-CoA hydratase / long-chain 3-hydroxyacyl-CoA dehydrogenase: hadhab (129417841), hadhaa (129429768).
* Propanoyl-CoA <=> (S)-Methylmalonyl-CoA. ATP + Propanoyl-CoA + HCO3- <=> ADP + Orthophosphate + (S)-Methylmalonyl-CoA (R01859, EC 6.4.1.3). Catalysed by propionyl-CoA carboxylase alpha subunit: pcca (129438668); propionyl-CoA carboxylase beta subunit: pccb (129442247).
* (S)-Methylmalonyl-CoA <=> (R)-Methylmalonyl-CoA. (R)-Methylmalonyl-CoA <=> (S)-Methylmalonyl-CoA (R02765, EC 5.1.99.1). Catalysed by methylmalonyl-CoA/ethylmalonyl-CoA epimerase: mcee (129442881).
* (R)-Methylmalonyl-CoA <=> Succinyl-CoA (R00833, EC 5.4.99.2). Catalysed by methylmalonyl-CoA mutase: mmut (129429711).
* Succinate <=> Fumarate. Quinone + Succinate <=> Hydroquinone + Fumarate (R02164, EC 1.3.5.1). Catalysed by succinate dehydrogenase (ubiquinone) flavoprotein subunit: sdha (129456048); succinate dehydrogenase (ubiquinone) iron-sulfur subunit: 129430439, sdhb (129453230); succinate dehydrogenase (ubiquinone) cytochrome b560 subunit: sdhc (129441400); succinate dehydrogenase (ubiquinone) membrane anchor subunit: sdhdb (129437968).
* Fumarate <=> (S)-Malate. (S)-Malate <=> Fumarate + H2O (R01082, EC 4.2.1.2). Catalysed by fumarate hydratase, class II: fh (129421317).
* Crotonoyl-CoA <=> (S)-3-Hydroxybutanoyl-CoA. (S)-3-Hydroxybutanoyl-CoA <=> Crotonoyl-CoA + H2O (R03026, EC 4.2.1.17). Catalysed by enoyl-CoA hydratase: echs1; enoyl-CoA hydratase / 3-hydroxyacyl-CoA dehydrogenase / 3,2-trans-enoyl-CoA isomerase: ehhadh; enoyl-CoA hydratase / long-chain 3-hydroxyacyl-CoA dehydrogenase: hadhab, hadhaa.
* (S)-3-Hydroxybutanoyl-CoA <=> Acetoacetyl-CoA. (S)-3-Hydroxybutanoyl-CoA + NAD+ <=> Acetoacetyl-CoA + NADH + H+ (R01975, EC 1.1.1.35). Catalysed by 3-hydroxyacyl-CoA dehydrogenase: hadh (129444129); enoyl-CoA hydratase / 3-hydroxyacyl-CoA dehydrogenase / 3,2-trans-enoyl-CoA isomerase: ehhadh.
* Acetoacetyl-CoA <=> Acetyl-CoA. 2 Acetyl-CoA <=> CoA + Acetoacetyl-CoA (R00238, EC 2.3.1.9). Catalysed by acetyl-CoA C-acetyltransferase: acat2 (129429126), acat1 (129446694).
* Pyruvate <=> Oxaloacetate. ATP + Pyruvate + HCO3- <=> ADP + Orthophosphate + Oxaloacetate (R00344, EC 6.4.1.1). Catalysed by pyruvate carboxylase: pcxa (129423072), pcxb (129448867), 129448933.
* Oxaloacetate <=> (S)-Malate. (S)-Malate + NAD+ <=> Oxaloacetate + NADH + H+ (R00342, EC 1.1.1.37). Catalysed by malate dehydrogenase: mdh1ab (129417666), mdh1aa (129444105); malate dehydrogenase: mdh2 (129446810).
* 2-Oxoglutarate <=> Isocitrate. Isocitrate + NADP+ <=> 2-Oxoglutarate + CO2 + NADPH + H+ (R00267, EC 1.1.1.42). Catalysed by isocitrate dehydrogenase: idh2 (129419010), idh1 (129452454), 129452455.
* Isocitrate <=> cis-Aconitate. Isocitrate <=> cis-Aconitate + H2O (R01900, EC 4.2.1.3). Catalysed by aconitate hydratase: aco2 (129420676), aco1 (129449918).
* cis-Aconitate <=> Citrate. Citrate <=> cis-Aconitate + H2O (R01325, EC 4.2.1.3). Catalysed by aconitate hydratase: aco2, aco1.
* Citrate <=> Acetyl-CoA. ATP + Citrate + CoA <=> ADP + Orthophosphate + Acetyl-CoA + Oxaloacetate (R00352, EC 2.3.3.8). Catalysed by ATP citrate (pro-S)-lyase: aclya (129436232).
* (2S)-Ethylmalonyl-CoA <=> (2R)-Ethylmalonyl-CoA (R09979, EC 5.1.99.1). Catalysed by methylmalonyl-CoA/ethylmalonyl-CoA epimerase: mcee.
* Oxaloacetate + Acetyl-CoA <=> Citrate. Citrate + CoA <=> Acetyl-CoA + H2O + Oxaloacetate (R00351, EC 2.3.3.1). Catalysed by citrate synthase: cs (129430518).
* Isocitrate <=> Oxalosuccinate. Isocitrate + NADP+ <=> Oxalosuccinate + NADPH + H+ (R01899, EC 1.1.1.42). Catalysed by isocitrate dehydrogenase: idh2, idh1, 129452455.
* Oxalosuccinate <=> 2-Oxoglutarate. Oxalosuccinate <=> 2-Oxoglutarate + CO2 (R00268, EC 1.1.1.42). Catalysed by isocitrate dehydrogenase: idh2, idh1, 129452455.
* 2-Oxoglutarate <=> L-Glutamate. L-Glutamate + NADP+ + H2O <=> 2-Oxoglutarate + Ammonia + NADPH + H+ (R00248, EC 1.4.1.3). Catalysed by glutamate dehydrogenase (NAD(P)+): glud1a (129415633), glud1b (129420849).
* Glutaryl-CoA <=> Crotonoyl-CoA. Glutaryl-CoA + Electron-transferring flavoprotein <=> Crotonoyl-CoA + Reduced electron-transferring flavoprotein + CO2 (R02488, EC 1.3.8.6). Catalysed by glutaryl-CoA dehydrogenase: gcdha (129449954).
* L-2-Aminoadipate <=> 2-Oxoadipate. L-2-Aminoadipate + 2-Oxoglutarate <=> 2-Oxoadipate + L-Glutamate (R01939, EC 2.6.1.39). Catalysed by kynurenine/2-aminoadipate aminotransferase: aadat (129436841).
* Glycine <=> L-Serine. 5,10-Methylenetetrahydrofolate + Glycine + H2O <=> Tetrahydrofolate + L-Serine (R00945, EC 2.1.2.1). Catalysed by glycine hydroxymethyltransferase: shmt1 (129432747), shmt2 (141365762).
* L-Serine <=> Hydroxypyruvate. L-Serine + Glyoxylate <=> Hydroxypyruvate + Glycine (R00588, EC 2.6.1.45). Catalysed by alanine-glyoxylate transaminase / serine-glyoxylate transaminase / serine-pyruvate transaminase: agxtb (129442347), agxta (129450611).
* Hydroxypyruvate <=> D-Glycerate. D-Glycerate + NAD+ <=> Hydroxypyruvate + NADH + H+ (R01388, EC 1.1.1.81). Catalysed by glyoxylate/hydroxypyruvate reductase: grhpra (129422071), grhprb (129444756).
* D-Glycerate <=> 2-Phospho-D-glycerate. D-Glycerate + ATP <=> 2-Phospho-D-glycerate + ADP (R08572, EC 2.7.1.165). Catalysed by glycerate 2-kinase: glyctk (129450571).
* 2-Phospho-D-glycerate <=> Phosphoenolpyruvate. 2-Phospho-D-glycerate <=> Phosphoenolpyruvate + H2O (R00658, EC 4.2.1.11). Catalysed by enolase 1/2/3: eno3 (129430857), eno1a (129430986), eno1b (129450538), eno2 (129455132).
* 5-Carboxy-2-pentenoyl-CoA <=> (3S)-3-Hydroxyadipyl-CoA. 5-Carboxy-2-pentenoyl-CoA + H2O <=> (3S)-3-Hydroxyadipyl-CoA (R06942, EC 4.2.1.17). Catalysed by enoyl-CoA hydratase: echs1; enoyl-CoA hydratase / 3-hydroxyacyl-CoA dehydrogenase / 3,2-trans-enoyl-CoA isomerase: ehhadh; enoyl-CoA hydratase / long-chain 3-hydroxyacyl-CoA dehydrogenase: hadhab, hadhaa.
* (3S)-3-Hydroxyadipyl-CoA <=> 3-Oxoadipyl-CoA. (3S)-3-Hydroxyadipyl-CoA + NAD+ <=> 3-Oxoadipyl-CoA + NADH + H+ (R06941, EC 1.1.1.35). Catalysed by 3-hydroxyacyl-CoA dehydrogenase: hadh; enoyl-CoA hydratase / 3-hydroxyacyl-CoA dehydrogenase / 3,2-trans-enoyl-CoA isomerase: ehhadh.
* Oxaloacetate <=> L-Aspartate. L-Aspartate + 2-Oxoglutarate <=> Oxaloacetate + L-Glutamate (R00355, EC 2.6.1.1). Catalysed by aspartate aminotransferase, cytoplasmic: got1l1 (129414927), got1 (129416226); aspartate aminotransferase, mitochondrial: got2a (129419366), got2b (129448377).
* Pyruvate <=> L-Alanine. L-Alanine + 2-Oxoglutarate <=> Pyruvate + L-Glutamate (R00258, EC 2.6.1.2). Catalysed by alanine transaminase: si:ch211-217a12.1 (129421072), gptl (129429373), 129441509, gpt (129442588), gpt2 (129446515).
* Acetate <=> Acetyl-CoA. ATP + Acetate + CoA <=> AMP + Diphosphate + Acetyl-CoA (R00235, EC 6.2.1.1). Catalysed by acetyl-CoA synthetase: acss1 (129416983), acss2 (129430669), acss2l (129443162), 141362435.
* Formate + Tetrahydrofolate <=> 10-Formyltetrahydrofolate. Tetrahydrofolate + Formate + ATP <=> ADP + Orthophosphate + 10-Formyltetrahydrofolate (R00943, EC 6.3.4.3). Catalysed by methylenetetrahydrofolate dehydrogenase (NADP+) / methenyltetrahydrofolate cyclohydrolase / formyltetrahydrofolate synthetase: mthfd1b (129426621).
* 10-Formyltetrahydrofolate <=> 5,10-Methenyltetrahydrofolate. 5,10-Methenyltetrahydrofolate + H2O <=> 10-Formyltetrahydrofolate + H+ (R01655, EC 3.5.4.9). Catalysed by methylenetetrahydrofolate dehydrogenase (NADP+) / methenyltetrahydrofolate cyclohydrolase / formyltetrahydrofolate synthetase: mthfd1b.
* 5,10-Methenyltetrahydrofolate <=> 5,10-Methylenetetrahydrofolate. 5,10-Methylenetetrahydrofolate + NADP+ <=> 5,10-Methenyltetrahydrofolate + NADPH (R01220, EC 1.5.1.5). Catalysed by methylenetetrahydrofolate dehydrogenase (NADP+) / methenyltetrahydrofolate cyclohydrolase / formyltetrahydrofolate synthetase: mthfd1b.
* (2R)-3-Sulfolactate <=> 3-Sulfopyruvate. (2R)-3-Sulfolactate + NAD+ <=> 3-Sulfopyruvate + NADH + H+ (R07136, EC 1.1.1.37). Catalysed by malate dehydrogenase: mdh1ab, mdh1aa; malate dehydrogenase: mdh2.
* Glycerone <=> Glycerone phosphate. ATP + Glycerone <=> ADP + Glycerone phosphate (R01011, EC 2.7.1.29). Catalysed by triose/dihydroxyacetone kinase / FAD-AMP lyase (cyclizing): tkfc (129438691).
* D-Fructose 6-phosphate <=> D-Fructose 1,6-bisphosphate. ATP + D-Fructose 6-phosphate <=> ADP + D-Fructose 1,6-bisphosphate (R00756, EC 2.7.1.11). Catalysed by 6-phosphofructokinase 1: pfkpa (129425946), pfklb (129427395), pfkma (129431411), pfkpb (129443213), pfkmb (129449998), pfkla (129451866), 141351084.
* (S)-Malate <=> Pyruvate + CO2. (S)-Malate + NADP+ <=> Pyruvate + CO2 + NADPH + H+ (R00216, EC 1.1.1.40). Catalysed by malate dehydrogenase (oxaloacetate-decarboxylating)(NADP+): me1 (129448247), me3 (129452181).
* Sulfate <=> Adenylyl sulfate. ATP + Sulfate <=> Diphosphate + Adenylyl sulfate (R00529, EC 2.7.7.4). Catalysed by 3'-phosphoadenosine 5'-phosphosulfate synthase: papss2a (129417115), papss2b (129421300), papss1 (129444118).
* Adenylyl sulfate <=> 3'-Phosphoadenylyl sulfate. ATP + Adenylyl sulfate <=> ADP + 3'-Phosphoadenylyl sulfate (R00509, EC 2.7.1.25). Catalysed by 3'-phosphoadenosine 5'-phosphosulfate synthase: papss2a, papss2b, papss1.
* Acetaldehyde <=> Acetate. Acetaldehyde + NAD+ + H2O <=> Acetate + NADH + H+ (R00710, EC 1.2.1.3). Catalysed by aldehyde dehydrogenase (NAD+): aldh3a2b (129423425), aldh16a1 (129436073), aldh3a1 (129437936), aldh3a2a (129437938), 129440831; aldehyde dehydrogenase family 9 member A1: 129414195, 129414196, aldh9a1b (129442685); aldehyde dehydrogenase family 7 member A1: aldh7a1 (129446086).
* Acetaldehyde <=> Acetate. Acetaldehyde + NADP+ + H2O <=> Acetate + NADPH + H+ (R00711, EC 1.2.1.5). Catalysed by aldehyde dehydrogenase (NAD(P)+): aldh3b1 (129434828).
* Ethylene oxide <=> Ethylene glycol. Ethylene oxide + H2O <=> Ethylene glycol (R05842, EC 3.3.2.10). Catalysed by soluble epoxide hydrolase / lipid-phosphate phosphatase: ephx2 (129417676).
* Glycolate <=> Glyoxylate. Glycolate + NADP+ <=> Glyoxylate + NADPH + H+ (R00465, EC 1.1.1.79). Catalysed by glyoxylate/hydroxypyruvate reductase: grhpra, grhprb.
* Glycolate <=> Glyoxylate. Glycolate + Oxygen <=> Glyoxylate + Hydrogen peroxide (R00475, EC 1.1.3.15). Catalysed by (S)-2-hydroxy-acid oxidase: hao1 (129417749), hao2 (129451669).
* Succinate <=> Succinyl-CoA. ITP + Succinate + CoA <=> IDP + Orthophosphate + Succinyl-CoA (R00727, EC 6.2.1.4). Catalysed by succinyl-CoA synthetase alpha subunit: suclg1 (129444257); succinyl-CoA synthetase beta subunit: suclg2 (129427426), sucla2 (129449870).
* Fumarate + Acetoacetate <=> 4-Fumarylacetoacetate. Acetoacetate + Fumarate <=> 4-Fumarylacetoacetate + H2O (R01364, EC 3.7.1.2). Catalysed by fumarylacetoacetase: fah (129422354).
* Pyruvate <=> Phosphoenolpyruvate. ATP + Pyruvate <=> ADP + Phosphoenolpyruvate (R00200, EC 2.7.1.40). Catalysed by pyruvate kinase: pkma (129419061), pkmb (129433768), pklr (129448949).
* Pyruvate <=> Acetyl-CoA. Pyruvate + CoA + NAD+ <=> Acetyl-CoA + CO2 + NADH + H+ (R00209, EC 1.2.1.104). Catalysed by pyruvate dehydrogenase E1 component subunit alpha: pdha1a (129439985); pyruvate dehydrogenase E1 component subunit beta: pdhb (129453699); dihydrolipoyl dehydrogenase: dld (129434140); pyruvate dehydrogenase E2 component (dihydrolipoyllysine-residue acetyltransferase): dlat (129423892).
* Succinate semialdehyde <=> Succinate. Succinate semialdehyde + NAD+ + H2O <=> Succinate + NADH + H+ (R00713, EC 1.2.1.24). Catalysed by succinate-semialdehyde dehydrogenase: aldh5a1 (129448407).
* Oxaloacetate <=> Phosphoenolpyruvate. GTP + Oxaloacetate <=> GDP + Phosphoenolpyruvate + CO2 (R00431, EC 4.1.1.32). Catalysed by phosphoenolpyruvate carboxykinase (GTP): pck2 (129426093), pck1 (141365773).
* Oxaloacetate <=> Phosphoenolpyruvate. ITP + Oxaloacetate <=> IDP + Phosphoenolpyruvate + CO2 (R00726, EC 4.1.1.32). Catalysed by phosphoenolpyruvate carboxykinase (GTP): pck2, pck1.
* L-Glutamate <=> 2-Oxoglutarate. L-Glutamate + NAD+ + H2O <=> 2-Oxoglutarate + Ammonia + NADH + H+ (R00243, EC 1.4.1.3). Catalysed by glutamate dehydrogenase (NAD(P)+): glud1a, glud1b.
* 2-Oxoglutarate <=> Succinyl-CoA. 2-Oxoglutarate + CoA + NAD+ <=> Succinyl-CoA + CO2 + NADH + H+ (R08549, EC 1.2.1.105). Catalysed by 2-oxoglutarate dehydrogenase E1 component: ogdha (129413560), ogdhb (129446490); dihydrolipoyl dehydrogenase: dld; 2-oxoglutarate dehydrogenase E2 component (dihydrolipoamide succinyltransferase): dlst (129417889).
* L-Glutamate <=> 4-Aminobutanoate. L-Glutamate <=> 4-Aminobutanoate + CO2 (R00261, EC 4.1.1.15). Catalysed by glutamate decarboxylase: gad2 (129426261), gad3 (129442178), gad1b (129450801), gad1a (129452232).
* 4-Aminobutanoate <=> Succinate semialdehyde. 4-Aminobutanoate + 2-Oxoglutarate <=> Succinate semialdehyde + L-Glutamate (R01648, EC 2.6.1.19). Catalysed by 4-aminobutyrate aminotransferase / (S)-3-amino-2-methylpropionate transaminase: abat (129436182).
* L-Glutamate <=> L-Glutamyl-tRNA(Glu). tRNA(Glu) + L-Glutamate + ATP <=> L-Glutamyl-tRNA(Glu) + Diphosphate + AMP (R05578, EC 6.1.1.17). Catalysed by glutamyl-tRNA synthetase: ears2 (129443781); bifunctional glutamyl/prolyl-tRNA synthetase: eprs1 (129417193).
* 5-Aminolevulinate <=> Porphobilinogen. 2 5-Aminolevulinate <=> Porphobilinogen + 2 H2O (R00036, EC 4.2.1.24). Catalysed by porphobilinogen synthase: alad (129441177).
* Porphobilinogen <=> Hydroxymethylbilane. 4 Porphobilinogen + H2O <=> Hydroxymethylbilane + 4 Ammonia (R00084, EC 2.5.1.61). Catalysed by hydroxymethylbilane synthase: hmbsb (129438006), hmbsa (129440197).
* Hydroxymethylbilane <=> Uroporphyrinogen III. Hydroxymethylbilane <=> Uroporphyrinogen III + H2O (R03165, EC 4.2.1.75). Catalysed by uroporphyrinogen-III synthase: uros (129421426).
* Isocitrate <=> 2-Oxoglutarate. Isocitrate + NAD+ <=> 2-Oxoglutarate + CO2 + NADH + H+ (R00709, EC 1.1.1.41). Catalysed by isocitrate dehydrogenase (NAD+): idh3b (129423636), 129430272, idh3g (129431107), idh3a (129433873).
* 3-Phospho-D-glycerate <=> 3-Phosphonooxypyruvate. 3-Phospho-D-glycerate + NAD+ <=> 3-Phosphonooxypyruvate + NADH + H+ (R01513, EC 1.1.1.95). Catalysed by D-3-phosphoglycerate dehydrogenase / 2-oxoglutarate reductase: phgdh (129452219).
* D-Ribose 5-phosphate <=> 5-Phospho-alpha-D-ribose 1-diphosphate. ATP + D-Ribose 5-phosphate <=> AMP + 5-Phospho-alpha-D-ribose 1-diphosphate (R01049, EC 2.7.6.1). Catalysed by ribose-phosphate pyrophosphokinase: prps1b (129421915), prps1a (129439955).
* L-Pipecolate <=> (S)-2,3,4,5-Tetrahydropyridine-2-carboxylate. L-Pipecolate + Oxygen <=> (S)-2,3,4,5-Tetrahydropyridine-2-carboxylate + Hydrogen peroxide (R02204, EC 1.5.3.7). Catalysed by sarcosine oxidase / L-pipecolate oxidase: pipox (129438033).
* L-2-Aminoadipate 6-semialdehyde <=> L-2-Aminoadipate. L-2-Aminoadipate 6-semialdehyde + NAD+ + H2O <=> L-2-Aminoadipate + NADH + H+ (R03102, EC 1.2.1.31). Catalysed by aldehyde dehydrogenase family 7 member A1: aldh7a1.
* L-2-Aminoadipate 6-semialdehyde <=> L-2-Aminoadipate. L-2-Aminoadipate 6-semialdehyde + NADP+ + H2O <=> L-2-Aminoadipate + NADPH + H+ (R03103, EC 1.2.1.31). Catalysed by aldehyde dehydrogenase family 7 member A1: aldh7a1.
* L-Serine <=> 5,10-Methylenetetrahydromethanopterin. L-Serine + 5,6,7,8-Tetrahydromethanopterin <=> 5,10-Methylenetetrahydromethanopterin + Glycine + H2O (R09099, EC 2.1.2.1). Catalysed by glycine hydroxymethyltransferase: shmt1, shmt2.
* 2-Phospho-D-glycerate <=> 3-Phospho-D-glycerate (R01518, EC 5.4.2.11). Catalysed by 2,3-bisphosphoglycerate-dependent phosphoglycerate mutase: pgam1a (129416021), pgam2 (129424123), pgam1b (129443947); bisphosphoglycerate/phosphoglycerate mutase: bpgm (129433957).
* alpha-D-Glucose 6-phosphate <=> beta-D-Fructose 6-phosphate (R02740, EC 5.3.1.9). Catalysed by glucose-6-phosphate isomerase: gpib, gpia.
* Homogentisate <=> 4-Maleylacetoacetate. Homogentisate + Oxygen <=> 4-Maleylacetoacetate (R02519, EC 1.13.11.5). Catalysed by homogentisate 1,2-dioxygenase: hgd (129425503).
* 4-Maleylacetoacetate <=> 4-Fumarylacetoacetate (R03181, EC 5.2.1.2). Catalysed by maleylacetoacetate isomerase: gstz1 (129417637), 141349095.
* 3-Fumarylpyruvate <=> Fumarate + Pyruvate. 3-Fumarylpyruvate + H2O <=> Fumarate + Pyruvate (R01085, EC 3.7.1.5). Catalysed by acylpyruvate hydrolase: fahd1 (129436547).
* Gentisate aldehyde <=> 2,5-Dihydroxybenzoate. 2,5-Dihydroxybenzoate + Hydrogen peroxide <=> Gentisate aldehyde + Oxygen + H2O (R02657, EC 1.2.3.1). Catalysed by aldehyde oxidase: aox5 (129452670), 129452671, 129452672, 129452674.
* S-(Hydroxymethyl)glutathione <=> S-Formylglutathione. S-(Hydroxymethyl)glutathione + NAD+ <=> S-Formylglutathione + NADH + H+ (R06983, EC 1.1.1.284). Catalysed by S-(hydroxymethyl)glutathione dehydrogenase / alcohol dehydrogenase: 129416098, 129416104, adh5 (129421883), 129422044, 129422045.
* S-Formylglutathione <=> Formate. S-Formylglutathione + H2O <=> Formate + Glutathione (R00527, EC 3.1.2.12). Catalysed by S-formylglutathione hydrolase: esd (129452052).
* 5-Methyltetrahydrofolate <=> 5,10-Methylenetetrahydrofolate. 5-Methyltetrahydrofolate + NADP+ <=> 5,10-Methylenetetrahydrofolate + NADPH + H+ (R01224, EC 1.5.1.53). Catalysed by methylenetetrahydrofolate reductase (NADPH): mthfr (129414952).
* Xanthine <=> Urate. Xanthine + NAD+ + H2O <=> Urate + NADH + H+ (R02103, EC 1.17.1.4). Catalysed by xanthine dehydrogenase/oxidase: xdh (129417180).
* Urate <=> 5-Hydroxyisourate. Urate + Oxygen + H2O <=> 5-Hydroxyisourate + Hydrogen peroxide (R02106, EC 1.7.3.3). Catalysed by urate oxidase: uox (129427098).
* 5-Hydroxyisourate <=> 5-Hydroxy-2-oxo-4-ureido-2,5-dihydro-1H-imidazole-5-carboxylate. 5-Hydroxyisourate + H2O <=> 5-Hydroxy-2-oxo-4-ureido-2,5-dihydro-1H-imidazole-5-carboxylate (R06601, EC 3.5.2.17). Catalysed by 5-hydroxyisourate hydrolase: uraha (129418619), urahb (129433341).
* (S)-Allantoin <=> Allantoate. (S)-Allantoin + H2O <=> Allantoate (R02425, EC 3.5.2.5). Catalysed by allantoinase: zgc:103559 (129450609).
* Allantoate <=> (S)-Ureidoglycolate + Urea. Allantoate + H2O <=> (S)-Ureidoglycolate + Urea (R02422, EC 3.5.3.4). Catalysed by allantoicase: allc (129429859).
* Ammonia <=> L-Glutamine. ATP + L-Glutamate + Ammonia <=> ADP + Orthophosphate + L-Glutamine (R00253, EC 6.3.1.2). Catalysed by glutamine synthetase: 129423823, glula (129442465).
* 1,3,7-Trimethyluric acid <=> 3,6,8-Trimethylallantoin. 1,3,7-Trimethyluric acid + Oxygen + 2 H2O <=> 3,6,8-Trimethylallantoin + CO2 + Hydrogen peroxide (R07981, EC 1.7.3.3). Catalysed by urate oxidase: uox.
* 3'-Phosphoadenylyl sulfate <=> Adenylyl sulfate. 3'-Phosphoadenylyl sulfate + H2O <=> Adenylyl sulfate + Orthophosphate (R00508, EC 3.1.3.7). Catalysed by 3'(2'), 5'-bisphosphate nucleotidase: bpnt1 (141350416); Golgi-resident PAP phosphatase: bpnt2 (129442529).
* Sulfite <=> Sulfate. Sulfite + Oxygen + H2O <=> Sulfate + Hydrogen peroxide (R00533, EC 1.8.3.1). Catalysed by sulfite oxidase: suox (129427700).
* Hydrogen sulfide <=> S-Sulfanylglutathione. Hydrogen sulfide + Glutathione + Quinone <=> S-Sulfanylglutathione + Hydroquinone (R11929, EC 1.8.5.8). Catalysed by eukaryotic sulfide quinone oxidoreductase: sqor (129433601).
* S-Sulfanylglutathione <=> Sulfite. S-Sulfanylglutathione + Oxygen + H2O <=> Glutathione + Sulfite (R08678, EC 1.13.11.18). Catalysed by sulfur dioxygenase: ethe1 (129448918).
* Methanethiol <=> Hydrogen sulfide. Methanethiol + Oxygen + H2O <=> Hydrogen sulfide + Formaldehyde + Hydrogen peroxide (R01851, EC 1.8.3.4). Catalysed by methanethiol oxidase: selenbp1 (129448380).
* Thiosulfate <=> Sulfite. Thiosulfate + Cyanide ion <=> Sulfite + Thiocyanate (R01931, EC 2.8.1.1). Catalysed by thiosulfate/3-mercaptopyruvate sulfurtransferase: mpst (129436475).
* D-Glucose 1-phosphate <=> UDP-glucose. UTP + D-Glucose 1-phosphate <=> Diphosphate + UDP-glucose (R00289, EC 2.7.7.9). Catalysed by UTP--glucose-1-phosphate uridylyltransferase: ugp2b (129417505), ugp2a (129444102).
* UDP-glucose <=> UDP-glucuronate. UDP-glucose + H2O + 2 NAD+ <=> UDP-glucuronate + 2 NADH + 2 H+ (R00286, EC 1.1.1.22). Catalysed by UDPglucose 6-dehydrogenase: ugdh (129444637).
* O-Phospho-L-serine <=> L-Serine. O-Phospho-L-serine + H2O <=> L-Serine + Orthophosphate (R00582, EC 3.1.3.3). Catalysed by phosphoserine phosphatase: psph (129437587).
* Ethanol <=> Acetaldehyde. Ethanol + NADP+ <=> Acetaldehyde + NADPH + H+ (R00746, EC 1.1.1.2). Catalysed by alcohol dehydrogenase (NADP+): akr1a1a (129440567), akr1a1b (129449975).
* Ethanol <=> Acetaldehyde. Ethanol + NAD+ <=> Acetaldehyde + NADH + H+ (R00754, EC 1.1.1.1). Catalysed by S-(hydroxymethyl)glutathione dehydrogenase / alcohol dehydrogenase: 129416098, 129416104, adh5, 129422044, 129422045.
* D-Fructose <=> D-Fructose 1-phosphate. ATP + D-Fructose <=> ADP + D-Fructose 1-phosphate (R00866, EC 2.7.1.3). Catalysed by ketohexokinase: khk (129417164).
* D-Fructose 1-phosphate <=> Glycerone phosphate. D-Fructose 1-phosphate <=> Glycerone phosphate + D-Glyceraldehyde (R02568, EC 4.1.2.13). Catalysed by fructose-bisphosphate aldolase, class I: aldoab, aldob, aldocb, aldoaa, aldoca.
* alpha-D-Glucose <=> beta-D-Glucose (R01602, EC 5.1.3.3). Catalysed by aldose 1-epimerase: galm (129415927).
* D-Glucono-1,5-lactone <=> D-Gluconic acid. D-Glucono-1,5-lactone + H2O <=> D-Gluconic acid (R01519, EC 3.1.1.17). Catalysed by gluconolactonase: rgn (129450256).
* beta-D-Glucose <=> beta-D-Glucose 6-phosphate. ATP + beta-D-Glucose <=> ADP + beta-D-Glucose 6-phosphate (R01600, EC 2.7.1.1, 2.7.1.2). Catalysed by hexokinase: hkdc1 (129415414), hk1 (129415416), hk2 (129439740); glucokinase: gck (129414448).
* beta-D-Glucose <=> beta-D-Glucose 6-phosphate. beta-D-Glucose + ADP <=> beta-D-Glucose 6-phosphate + AMP (R09086, EC 2.7.1.147). Catalysed by ADP-dependent glucokinase: adpgk2 (129417898), adpgk (129433967).
* alpha-D-Glucose <=> alpha-D-Glucose 6-phosphate. ATP + alpha-D-Glucose <=> ADP + alpha-D-Glucose 6-phosphate (R01786, EC 2.7.1.1, 2.7.1.2). Catalysed by hexokinase: hkdc1, hk1, hk2; glucokinase: gck.
* alpha-D-Glucose <=> alpha-D-Glucose 6-phosphate. alpha-D-Glucose + ADP <=> alpha-D-Glucose 6-phosphate + AMP (R09085, EC 2.7.1.147). Catalysed by ADP-dependent glucokinase: adpgk2, adpgk.
* D-Glucose 1-phosphate <=> alpha-D-Glucose 6-phosphate (R00959, EC 5.4.2.2). Catalysed by phosphoglucomutase: 129442701, pgm1 (129450085); phosphoglucomutase / phosphopentomutase: pgm2 (129444763).
* Butanoyl-CoA <=> Crotonoyl-CoA. Butanoyl-CoA + FAD <=> FADH2 + Crotonoyl-CoA (R01175, EC 1.3.8.1). Catalysed by butyryl-CoA dehydrogenase: acads (129446523).
* Benzoyl phosphate <=> Benzoate. Benzoyl phosphate + H2O <=> Benzoate + Orthophosphate (R01421, EC 3.6.1.7). Catalysed by acylphosphatase: acyp1 (129418100), acyp2 (129427164).
* D-Glucuronate <=> D-Glucuronate 1-phosphate. ATP + D-Glucuronate <=> ADP + D-Glucuronate 1-phosphate (R01476, EC 2.7.1.43). Catalysed by glucuronokinase: gkup (129437965).
* Pyridoxal <=> 4-Pyridoxate. Pyridoxal + Oxygen + H2O <=> 4-Pyridoxate + Hydrogen peroxide (R01709, EC 1.2.3.1). Catalysed by aldehyde oxidase: aox5, 129452671, 129452672, 129452674.
* Pyridoxamine <=> Pyridoxal. Pyridoxamine + H2O + Oxygen <=> Pyridoxal + Ammonia + Hydrogen peroxide (R01710, EC 1.4.3.5). Catalysed by pyridoxamine 5'-phosphate oxidase: pnpo (129420820).
* Pyridoxine <=> Pyridoxal. Pyridoxine + Oxygen <=> Pyridoxal + Hydrogen peroxide (R01711, EC 1.4.3.5). Catalysed by pyridoxamine 5'-phosphate oxidase: pnpo.
* (S)-Lactate <=> Pyruvate. (S)-Lactate + NAD+ <=> Pyruvate + NADH + H+ (R00703, EC 1.1.1.27). Catalysed by L-lactate dehydrogenase: ldhba (129432634), ldhbb (129433149), ldha (129434003), 141349010.
* epsilon-Caprolactone <=> 6-Hydroxyhexanoic acid. epsilon-Caprolactone + H2O <=> 6-Hydroxyhexanoic acid (R03751, EC 3.1.1.17). Catalysed by gluconolactonase: rgn.
* 6-Hydroxyhexanoic acid <=> Adipate semialdehyde. 6-Hydroxyhexanoic acid + NADP+ <=> Adipate semialdehyde + NADPH + H+ (R05231, EC 1.1.1.2). Catalysed by alcohol dehydrogenase (NADP+): akr1a1a, akr1a1b.
* 3-Hydroxy-3-(4-methylpent-3-en-1-yl)glutaryl-CoA <=> 7-Methyl-3-oxo-6-octenoyl-CoA. 3-Hydroxy-3-(4-methylpent-3-en-1-yl)glutaryl-CoA <=> 7-Methyl-3-oxo-6-octenoyl-CoA + Acetate (R08090, EC 4.1.3.4). Catalysed by hydroxymethylglutaryl-CoA lyase: hmgcll1 (129416480), hmgcl (129417899).
* 3-Hydroxy-5-methylhex-4-enoyl-CoA <=> 5-Methyl-3-oxo-4-hexenoyl-CoA. 3-Hydroxy-5-methylhex-4-enoyl-CoA + NAD+ <=> 5-Methyl-3-oxo-4-hexenoyl-CoA + NADH + H+ (R08094, EC 1.1.1.35). Catalysed by 3-hydroxyacyl-CoA dehydrogenase: hadh.
* O-Phospho-L-serine <=> 3-Phosphonooxypyruvate. O-Phospho-L-serine + 2-Oxoglutarate <=> 3-Phosphonooxypyruvate + L-Glutamate (R04173, EC 2.6.1.52). Catalysed by phosphoserine aminotransferase: psat1 (129420415).
* Chloroacetaldehyde <=> Chloroacetic acid. Chloroacetaldehyde + NAD+ + H2O <=> Chloroacetic acid + NADH + H+ (R05286, EC 1.2.1.3). Catalysed by aldehyde dehydrogenase (NAD+): aldh3a2b, aldh16a1, aldh3a1, aldh3a2a, 129440831.
* trans-3-Chloro-2-propene-1-ol <=> trans-3-Chloroallyl aldehyde. trans-3-Chloro-2-propene-1-ol + NAD+ <=> trans-3-Chloroallyl aldehyde + NADH + H+ (R05233, EC 1.1.1.1). Catalysed by S-(hydroxymethyl)glutathione dehydrogenase / alcohol dehydrogenase: 129416098, 129416104, adh5, 129422044, 129422045.
* trans-3-Chloroallyl aldehyde <=> trans-3-Chloroacrylic acid. trans-3-Chloroallyl aldehyde + H2O <=> trans-3-Chloroacrylic acid + 2 H+ (R05237, EC 1.2.1.3). Catalysed by aldehyde dehydrogenase (NAD+): aldh3a2b, aldh16a1, aldh3a1, aldh3a2a, 129440831.
* cis-3-Chloro-2-propene-1-ol <=> cis-3-Chloroallyl aldehyde. cis-3-Chloro-2-propene-1-ol + NAD+ <=> cis-3-Chloroallyl aldehyde + NADH + H+ (R05234, EC 1.1.1.1). Catalysed by S-(hydroxymethyl)glutathione dehydrogenase / alcohol dehydrogenase: 129416098, 129416104, adh5, 129422044, 129422045.
* cis-3-Chloroallyl aldehyde <=> cis-3-Chloroacrylic acid. cis-3-Chloroallyl aldehyde + H2O <=> cis-3-Chloroacrylic acid + 2 H+ (R05238, EC 1.2.1.3). Catalysed by aldehyde dehydrogenase (NAD+): aldh3a2b, aldh16a1, aldh3a1, aldh3a2a, 129440831.
* Phenylacetaldehyde <=> Phenylacetic acid. Phenylacetaldehyde + NAD+ + H2O <=> Phenylacetic acid + NADH + H+ (R02536, EC 1.2.1.5). Catalysed by aldehyde dehydrogenase (NAD(P)+): aldh3b1.
* Phenylacetaldehyde <=> Phenylacetic acid. Phenylacetaldehyde + NADP+ + H2O <=> Phenylacetic acid + NADPH + H+ (R02537, EC 1.2.1.5). Catalysed by aldehyde dehydrogenase (NAD(P)+): aldh3b1.
* 1-Hydroxymethylnaphthalene <=> 1-Naphthaldehyde. 1-Hydroxymethylnaphthalene + NAD+ <=> 1-Naphthaldehyde + NADH + H+ (R06917, EC 1.1.1.1). Catalysed by S-(hydroxymethyl)glutathione dehydrogenase / alcohol dehydrogenase: 129416098, 129416104, adh5, 129422044, 129422045.
* (2-Naphthyl)methanol <=> 2-Naphthaldehyde. (2-Naphthyl)methanol + NAD+ <=> 2-Naphthaldehyde + NADH + H+ (R06927, EC 1.1.1.1). Catalysed by S-(hydroxymethyl)glutathione dehydrogenase / alcohol dehydrogenase: 129416098, 129416104, adh5, 129422044, 129422045.
* Citronellyl-CoA <=> Geranoyl-CoA. Citronellyl-CoA + Acceptor <=> Geranoyl-CoA + Reduced acceptor (R08089, EC 1.3.99.-). Catalysed by citronellyl-CoA dehydrogenase: zgc:85777 (129455108).
* L-Fucose <=> L-Fucono-1,5-lactone. L-Fucose + NAD+ <=> L-Fucono-1,5-lactone + NADH + H+ (R08926, EC 1.1.1.122). Catalysed by D-threo-aldose 1-dehydrogenase: hsd17b14 (129436144).
* L-Fuconate <=> 2-Dehydro-3-deoxy-L-fuconate. L-Fuconate <=> 2-Dehydro-3-deoxy-L-fuconate + H2O (R03688, EC 4.2.1.68). Catalysed by L-fuconate dehydratase: enosf1 (129453179).

[Other genes on the map]
* amacr (129424129): alpha-methylacyl-CoA racemase [K01796; EC 5.1.99.4]
* fuom (129416321): L-fucose mutarotase [K02431; EC 5.1.3.29]
* pdhx (129434909): dihydrolipoamide dehydrogenase-binding protein of pyruvate dehydrogenase complex [K13997]
* 129434910: pyruvate dehydrogenase protein X component-like [K13997]

[Modules complete in this genome]
* Pentose phosphate pathway (Pentose phosphate cycle) (M00004)
* Pentose phosphate pathway, oxidative phase, glucose-6P => ribulose-5P (M00006)
* Pentose phosphate pathway, non-oxidative phase, fructose-6P => ribose-5P (M00007)
